Methionine and cysteine metabolism in Clostridium sp KLE 1755
Subsystem of AGORA2 Clostridium sp KLE 1755, a genome-scale metabolic model of Clostridium sp KLE 1755, version 2.01. It holds 11 reactions and 9 genes.

- S-Adenosyl-L-homocysteine + H2O ⇌ Adenosine + L-homocysteine in the cytosol. Adenosylhomocysteinase (EC 3.3.1.1), encoded by HMPREF1548_RS03025. MetaNetX MNXR578.
- O-Acetyl-L-homoserine + Reduced thioredoxin + thiosulfate(2-) ⇌ Acetate + H+ + L-homocysteine + Sulfite + Oxidized thioredoxin in the cytosol. O-Acetyl-L-homoserine acetate-lyase (EC 2.5.1.49), encoded by HMPREF1548_RS26710 or HMPREF1548_RS13305. MetaNetX MNXR93985.
- O-Acetyl-L-serine + Reduced thioredoxin + thiosulfate(2-) ⇌ Acetate + L-cysteine + H+ + Sulfite + Oxidized thioredoxin in the cytosol. cysteine synthase (Thiosulfate) (EC 2.5.1.47), encoded by HMPREF1548_RS22985. MetaNetX MNXR82091.
- 5-Methyltetrahydrofolate + L-homocysteine ⇌ H+ + L-methionine + 5,6,7,8-Tetrahydrofolate in the cytosol. 5-MethyltetrahydrofolateL-homocysteine S-methyltransferase (EC 2.1.1.13), no gene assigned. MetaNetX MNXR3495.
- ATP + H2O + L-methionine → S-Adenosyl-L-methionine + phosphate + Diphosphate in the cytosol. Methionine Adenosyltransferase (EC 2.5.1.6), encoded by HMPREF1548_RS28455. Rhea 21083; KEGG R00177; MetaNetX MNXR101407.
- O-Acetyl-L-homoserine + Hydrogen sulfide → Acetate + H+ + L-homocysteine in the cytosol. O-acetylhomoserine (thiol)-lyase (EC 2.5.1.49), encoded by HMPREF1548_RS13305 or HMPREF1548_RS26710. MetaNetX MNXR30666.
- L-homoserine + Succinyl-CoA → CoA + O-Succinyl-L-homoserine in the cytosol. homoserine O-succinyltransferase (EC 2.3.1.46), encoded by HMPREF1548_RS27715. MetaNetX MNXR3051.
- Hydrogen sulfide + O-Succinyl-L-homoserine → H+ + L-homocysteine + Succinate in the cytosol. O-succinylhomoserine lyase (H2S), irreversible (EC 4.2.99.9), encoded by HMPREF1548_RS26710 or HMPREF1548_RS13305. MetaNetX MNXR32404.
- Acetyl-CoA + L-serine → O-Acetyl-L-serine + CoA in the cytosol. Serine acetyltransferase (EC 2.3.1.30), encoded by HMPREF1548_RS07480. MetaNetX MNXR4808.
- O-Acetyl-L-serine + Hydrogen sulfide → Acetate + L-cysteine + H+ in the cytosol. cysteine synthase (EC 2.5.1.47), encoded by HMPREF1548_RS22985. MetaNetX MNXR30965.
- L-serine → Ammonium + Pyruvate in the cytosol. L-Serine Ammonia-Lyase Ec:4.3.1.17, encoded by HMPREF1548_RS09950 and HMPREF1548_RS09945. MetaNetX MNXR84190.